One subsystem of JX_bin_26_pep (JianfengLiu1/Biohydrogen_GEMs_iMeta), a genome-scale metabolic model of an organism or community that the file does not name: 47 reactions and 12 genes.
The model file names no subsystems; reactions are grouped by the subsystem or pathway that their identifiers have in BiGG, VMH, KEGG or MetaCyc, so a group may be only a fragment of its pathway.

- AMP + ATP <-> 2 ADP in the cytosol. Adenylate kinase (EC 2.7.4.3), encoded by JX_bin_26_GM000744.
- AMP + GTP <-> ADP + GDP in the cytosol. Adentylate kinase (GTP) (EC 2.7.4.10, 2.7.4.4), encoded by JX_bin_26_GM000744.
- AMP + ITP <-> ADP + IDP in the cytosol. Adentylate kinase (ITP), encoded by JX_bin_26_GM000744.
- Adenosine + ATP -> ADP + AMP + H+ in the cytosol. Adenosine kinase (EC 2.7.1.20, 2.7.1.74), encoded by JX_bin_26_GM000744.
- ATP + Cytidine -> ADP + CMP + H+ in the cytosol. ATP:cytidine 5'-phosphotransferase (EC 2.7.1.213, 2.7.1.48), encoded by JX_bin_26_GM000334.
- Cytidine + GTP -> CMP + GDP + H+ in the cytosol. Cytidine kinase (GTP) (EC 2.7.1.213, 2.7.1.48), encoded by JX_bin_26_GM000334.
- ATP + CMP <-> ADP + CDP in the cytosol. Cytidylate kinase (CMP) (EC 2.7.4.14, 2.7.4.25), no gene assigned.
- ATP + CDP <-> ADP + CTP in the cytosol. Nucleoside-diphosphate kinase (ATP:CDP) (EC 2.7.4.6), encoded by JX_bin_26_GM000031.
- CTP + Reduced thioredoxin -> DCTP + H2O + Oxidized thioredoxin in the cytosol. Ribonucleoside triphosphate reductase  CTP (EC 1.17.4.2), encoded by JX_bin_26_GM000812.
- ATP + DCDP <-> ADP + DCTP in the cytosol. Nucleoside-diphosphate kinase (ATP:dCDP) (EC 2.7.4.6), encoded by JX_bin_26_GM000031.
- CDP + H+ + Phosphoenolpyruvate -> CTP + Pyruvate in the cytosol. Pyruvate kinase(4) (EC 2.7.1.40), encoded by JX_bin_26_GM000509.
- ATP + DAMP <-> ADP + DADP in the cytosol. Deoxyadenylate kinase (EC 2.7.4.11, 2.7.4.13, 2.7.4.3), encoded by JX_bin_26_GM000744.
- ATP + DADP <-> ADP + DATP in the cytosol. Nucleoside-diphosphate kinase (ATP:dADP) (EC 2.7.4.6), encoded by JX_bin_26_GM000031.
- ATP + GMP <-> ADP + GDP in the cytosol. Guanylate kinase (GMP:ATP) (EC 2.7.4.8), no gene assigned.
- ATP + GDP <-> ADP + GTP in the cytosol. Nucleoside-diphosphate kinase (ATP:GDP) (EC 2.7.4.6), encoded by JX_bin_26_GM000031.
- ATP + UDP <-> ADP + UTP in the cytosol. Nucleoside-diphosphate kinase (ATP:UDP) (EC 2.7.4.6), encoded by JX_bin_26_GM000031.
- Reduced thioredoxin + UTP -> DUTP + H2O + Oxidized thioredoxin in the cytosol. Ribonucleoside triphosphate reductase  UTP (EC 1.17.4.2), encoded by JX_bin_26_GM000812.
- DUTP + H2O -> DUMP + H+ + Diphosphate in the cytosol. DUTP diphosphatase (EC 3.6.1.-, 3.6.1.23, 3.6.1.9), encoded by JX_bin_26_GM000573.
- DUMP + H2O -> Deoxyuridine + Phosphate in the cytosol. 5'-nucleotidase (dUMP) (EC 3.1.3.5, 3.1.3.89), no gene assigned.
- ATP + Deoxyuridine -> ADP + DUMP + H+ in the cytosol. Deoxyuridine kinase (ATP:Deoxyuridine) (EC 2.7.1.145, 2.7.1.21), encoded by JX_bin_26_GM000942.
- ATP + DUMP <-> ADP + DUDP in the cytosol. Uridylate kinase (dUMP) (EC 2.7.4.13, 2.7.4.4, 2.7.4.9), no gene assigned.
- ATP + DUDP <-> ADP + DUTP in the cytosol. Nucleoside-diphosphate kinase (ATP:dUDP) (EC 2.7.4.6), encoded by JX_bin_26_GM000031.
- Deoxyuridine + Phosphate <-> 2-Deoxy-D-ribose 1-phosphate + Uracil in the cytosol. Deoxyuridine phosphorylase (EC 2.4.2.1, 2.4.2.2, 2.4.2.3, 2.4.2.4), encoded by JX_bin_26_GM000346.
- Deoxyadenosine + Phosphate <-> 2-Deoxy-D-ribose 1-phosphate + Adenine in the cytosol. Purine-nucleoside phosphorylase (Deoxyadenosine) (EC 2.4.2.1), encoded by JX_bin_26_GM000636.
- Deoxyguanosine + Phosphate <-> 2-Deoxy-D-ribose 1-phosphate + Guanine in the cytosol. Purine-nucleoside phosphorylase (Deoxyguanosine) (EC 2.4.2.1, 2.4.2.4), encoded by JX_bin_26_GM000636.
- Deoxyinosine + Phosphate <-> 2-Deoxy-D-ribose 1-phosphate + Hypoxanthine in the cytosol. Purine-nucleoside phosphorylase (Deoxyinosine) (EC 2.4.2.1, 2.4.2.4), encoded by JX_bin_26_GM000636.
- Phosphate + Thymidine <-> 2-Deoxy-D-ribose 1-phosphate + Thymine in the cytosol. Thymidine phosphorylase (EC 2.4.2.2, 2.4.2.4), encoded by JX_bin_26_GM000346.
- Inosine + Phosphate <-> Hypoxanthine + Alpha-D-Ribose 1-phosphate in the cytosol. Purine-nucleoside phosphorylase (Inosine) (EC 2.4.2.1, 2.4.2.15), encoded by JX_bin_26_GM000636.
- Adenosine + Phosphate <-> Adenine + Alpha-D-Ribose 1-phosphate in the cytosol. Purine-nucleoside phosphorylase (Adenosine) (EC 2.4.2.1), encoded by JX_bin_26_GM000636.
- Guanosine + Phosphate <-> Guanine + Alpha-D-Ribose 1-phosphate in the cytosol. Purine-nucleoside phosphorylase (Guanosine) (EC 2.4.2.1, 2.4.2.15), encoded by JX_bin_26_GM000636.
- Phosphate + Xanthosine <-> Alpha-D-Ribose 1-phosphate + Xanthine in the cytosol. Purine-nucleoside phosphorylase (Xanthosine) (EC 2.4.2.-, 2.4.2.1), encoded by JX_bin_26_GM000636.
- Phosphate + Uridine <-> Alpha-D-Ribose 1-phosphate + Uracil in the cytosol. Pyrimidine-nucleoside phosphorylase (uracil) (EC 2.4.2.2, 2.4.2.3), encoded by JX_bin_26_GM000346.
- ATP + DGDP <-> ADP + DGTP in the cytosol. Nucleoside-diphosphate kinase (ATP:dGDP) (EC 2.7.4.6), encoded by JX_bin_26_GM000031.
- GTP + H2O -> GDP + H+ + Phosphate in the cytosol. Nucleoside-triphosphatase (GTP) (EC 3.6.1.15, 3.6.1.5, 3.6.5.1, 3.6.5.2, 3.6.5.3, 3.6.5.4, 3.6.5.5, 3.6.5.6), encoded by JX_bin_26_GM000356 or (JX_bin_26_GM000356 and JX_bin_26_GM000357).
- H+ + Phosphoenolpyruvate + UDP -> Pyruvate + UTP in the cytosol. Pyruvate kinase(2) (EC 2.7.1.40), encoded by JX_bin_26_GM000509.
- GDP + H+ + Phosphoenolpyruvate -> GTP + Pyruvate in the cytosol. Pyruvate kinase(3) (EC 2.7.1.40), encoded by JX_bin_26_GM000509.
- ATP + Reduced thioredoxin -> DATP + H2O + Oxidized thioredoxin in the cytosol. Ribonucleoside triphosphate reductase  ATP (EC 1.17.4.2), encoded by JX_bin_26_GM000812.
- GTP + Reduced thioredoxin -> DGTP + H2O + Oxidized thioredoxin in the cytosol. Ribonucleoside triphosphate reductase  GTP (EC 1.17.4.2), encoded by JX_bin_26_GM000812.
- ATP + Thymidine -> ADP + DTMP + H+ in the cytosol. Thymidine kinase (ATP:thymidine) (EC 2.7.1.145, 2.7.1.21), encoded by JX_bin_26_GM000942.
- ATP + DTMP <-> ADP + DTDP in the cytosol. DTMP kinase (EC 2.7.4.12, 2.7.4.13, 2.7.4.9), encoded by JX_bin_26_GM000490.
- ATP + DTDP <-> ADP + DTTP in the cytosol. Nucleoside-diphosphate kinase (ATP:dTDP) (EC 2.7.4.6), encoded by JX_bin_26_GM000031.
- ATP + Uridine -> ADP + H+ + UMP in the cytosol. Uridine kinase  ATPUridine (EC 2.7.1.213, 2.7.1.48), encoded by JX_bin_26_GM000334.
- ATP + UMP <-> ADP + UDP in the cytosol. UMP kinase (EC 2.7.4.14, 2.7.4.22, 2.7.4.4), no gene assigned.
- GTP + Uridine -> GDP + H+ + UMP in the cytosol. Uridine kinase (GTP:Uridine) (EC 2.7.1.48), encoded by JX_bin_26_GM000334.
- Nicotinate D-ribonucleotide + ATP + H+ -> Deamino-NAD+ + Diphosphate in the cytosol. Nicotinate-nucleotide adenylyltransferase (EC 2.7.7.1, 2.7.7.18), no gene assigned.
- DAMP + H2O -> Deoxyadenosine + Phosphate in the cytosol. 5'-nucleotidase (dAMP) (EC 3.1.3.5, 3.1.3.89), no gene assigned.
- Reduced thioredoxin + UDP -> DUDP + H2O + Oxidized thioredoxin in the cytosol. Ribonucleoside-diphosphate reductase (UDP) (EC 1.17.4.1), no gene assigned.

Subsystem: Nucleotide Salvage Pathway